Starch and sucrose metabolism in Streptococcus agalactiae CCUG 37741
Subsystem of AGORA2 Streptococcus agalactiae CCUG 37741, a genome-scale metabolic model of Streptococcus agalactiae CCUG 37741, version 2.01. It holds 18 reactions and 10 genes.

- Water + Sucrose 6-phosphate → D-Fructose + D-Glucose 6-phosphate in the cytosol. beta-fructofuranosidase (EC 3.2.1.26), no gene assigned.
- ADP alpha-D-glucoside(2-) → ADP + Glycogen + proton in the cytosol. glycogen synthase (ADPGlc) (EC 2.4.1.21), encoded by SAG0064_RS115060.
- Glycogen + hydrogenphosphate → D-Glucose 1-phosphate in the cytosol. glycogen phosphorylase, encoded by glgP or SAG0064_RS120290.
- 3-Phospho-D-glyceroyl phosphate + D-Glucose 1-phosphate → 3-Phospho-D-glycerate + Alpha-D-Glucose 1,6-bisphosphate in the cytosol. 3 phospho D glyceroyl phosphate alpha D glucose 1 phosphate 6 phosphotransferase, encoded by SAG0064_RS114695.
- 2 D-Glucose 1-phosphate + proton → Alpha-D-Glucose 1,6-bisphosphate + D-glucose in the cytosol. D Glucose 1 phosphate D glucose 1 phosphate 6 phosphotransferase irreversible, encoded by WP_001062640.1.
- 2 Sucrose ⇌ 1F-beta-D-Fructosylsucrose + D-glucose in the cytosol. Sucrose:sucrose 1F-beta-D-fructosyltransferase, encoded by SAG0064_RS117920 or QOR44_RS01680.
- maltopentaose + hydrogenphosphate ⇌ D-Glucose 1-phosphate + Maltotetraose in the cytosol. Maltodextrin phosphorylase (maltopentaose) (EC 2.4.1.1), encoded by glgP or SAG0064_RS120290.
- Maltohexaose + hydrogenphosphate ⇌ D-Glucose 1-phosphate + maltopentaose in the cytosol. Maltodextrin phosphorylase (maltohexaose) (EC 2.4.1.1), encoded by glgP or SAG0064_RS120290.
- maltoheptaose + hydrogenphosphate ⇌ D-Glucose 1-phosphate + Maltohexaose in the cytosol. Maltodextrin phosphorylase (maltoheptaose) (EC 2.4.1.1), encoded by SAG0064_RS120290 or glgP.
- Maltose + Maltohexaose → D-glucose + maltoheptaose in the cytosol. Amylomaltase (maltohexaose) (EC 2.4.1.25), encoded by SAG0064_RS120285.
- Maltose + maltopentaose → D-glucose + Maltohexaose in the cytosol. Amylomaltase (maltopentaose) (EC 2.4.1.25), encoded by SAG0064_RS120285.
- Maltose + Maltotetraose → D-glucose + maltopentaose in the cytosol. Amylomaltase (maltotetraose) (EC 2.4.1.25), encoded by SAG0064_RS120285.
- Water + Maltose 6-phosphate → D-Glucose 6-phosphate + D-glucose in the cytosol. maltose-6-phosphate hydrolase (EC 3.2.1.122), no gene assigned.
- Water + maltotriose → D-glucose + Maltose in the cytosol. Maltodextrin Glucosidase (Maltotriose) (EC 3.2.1.20), no gene assigned.
- Maltose + maltotriose → D-glucose + Maltotetraose in the cytosol. Amylomaltase (maltotriose) (EC 2.4.1.25), encoded by SAG0064_RS120285.
- Acetyl-CoA + Maltose ⇌ Acetyl-maltose + Coenzyme A in the cytosol. maltose O-acetyltransferase (EC 2.3.1.79), encoded by SAG0064_RS117015.
- 399 Water + pullulan (n=1200 repeat units, alpha-1,4 and alph-1,6 bounds) → 400 maltotriose in the extracellular space. pullulane hydrolysis by alpha-1,6 pullulanase and alpha-amylase (EC 3.2.1.41), no gene assigned.
- Water + alpha,alpha-Trehalose 6-phosphate → D-Glucose 6-phosphate + D-glucose in the cytosol. trehalose-6-phosphate hydrolase (EC 3.2.1.93), encoded by SAG0064_RS111370.